Beta oxidation of unsaturated fatty acids (n-7) (peroxisomal) in Homo sapiens
Subsystem of blankName (QuantitativeBiology/ai-hackathon-humangem), a genome-scale metabolic model of Homo sapiens. It holds 8 reactions and 9 genes.

1. MAR03356, EC 1.3.3.6
   (13Z)-eicosenoyl-CoA + FAD → FADH2 + trans,cis-2,13-eicosadienoyl-CoA  (peroxisome)
   Genes: ACOX3 or ACOX1

2. MAR03357, EC 4.2.1.17
   H2O + trans,cis-2,13-eicosadienoyl-CoA → 3(S)-hydroxy-13-cis-eicosenoyl-CoA  (peroxisome)
   Genes: HADHA and EHHADH and ECI1 and ECI2

3. MAR03358, EC 1.1.1.35, 1.1.1.211
   3(S)-hydroxy-13-cis-eicosenoyl-CoA + NAD+ → 3-oxo-13-cis-eicosenoyl-CoA + H+ + NADH  (peroxisome)
   Genes: ACAA1 and EHHADH and HSD17B4

4. MAR03359, EC 2.3.1.16
   3-oxo-13-cis-eicosenoyl-CoA + CoA → acetyl-CoA + cis-vaccenoyl-CoA  (peroxisome)
   Genes: ACAA1 and MYO5B

5. MAR03360, EC 1.3.3.6
   cis-vaccenoyl-CoA + FAD → FADH2 + trans,cis-octadeca-2,11-dienoyl-CoA  (peroxisome)
   Genes: ACOX3 or ACOX1

6. MAR03361, EC 4.2.1.17
   H2O + trans,cis-octadeca-2,11-dienoyl-CoA → (S)-3-hydroxy-11-cis-octadecenoyl-CoA  (peroxisome)
   Genes: HADHA and EHHADH and ECI1 and ECI2

7. MAR03362, EC 1.1.1.35, 1.1.1.211
   (S)-3-hydroxy-11-cis-octadecenoyl-CoA + NAD+ → 3-oxo-11-cis-octadecenoyl-CoA + H+ + NADH  (peroxisome)
   Genes: ACAA1 and EHHADH and HSD17B4

8. MAR03363, EC 2.3.1.16
   3-oxo-11-cis-octadecenoyl-CoA + CoA → acetyl-CoA + palmitoleoyl-CoA  (peroxisome)
   Genes: ACAA1 and MYO5B